Biotin metabolism in an organism or community that the file does not name
Subsystem of 1496.5988.PATRIC.KEGGprot.bhi (csbl/cdifficile_diet_interactions), a genome-scale metabolic model of an organism or community that the file does not name. It holds 3 reactions and 4 genes.
The model file names no subsystems; reactions are grouped by the subsystem or pathway that their identifiers have in BiGG, VMH, KEGG or MetaCyc, so a group may be only a fragment of its pathway.
The model names genes by KEGG entries, such as sgl:SG1466. These are probably homologs, not this organism's own genes.

- 7-8-Diaminononanoate + ATP + CO2 -> Dethiobiotin + ADP + Phosphate + 3 H+ in the cytosol. 7,8-Diaminononanoate:carbon-dioxide cyclo-ligase (EC 6.3.3.3), encoded by sgl:SG1466.
- BIOT + ATP -> Biotinyl-5-AMP + PPi in the cytosol. Biotin:CoA ligase (AMP-forming) (EC 6.2.1.11, 6.3.4.10, 6.3.4.11), encoded by hwc:Hqrw_3305 or cdf:CD630_35580 or wci:WS105_0555.
- Apo-[carboxylase] + Biotinyl-5-AMP <-> AMP + 2 H+ + Holo-[carboxylase] in the cytosol. Biotinyl-5'-AMP:apo-[carboxylase] ligase (AMP-forming) (EC 6.3.4.10, 6.3.4.11, 6.3.4.15), encoded by hwc:Hqrw_3305 or cdf:CD630_35580 or wci:WS105_0555.

Genes: sgl:SG1466, hwc:Hqrw_3305, cdf:CD630_35580, wci:WS105_0555